One subsystem of Model Exported from COBRA Toolbox (emilpaulitz/PCM), a genome-scale metabolic model of an organism or community that the file does not name: 18 reactions and 11 genes.

reaction | equation | compartment | EC | gene rule | PMID
phytyl-diphosphate:homogentisate phytyltransferase (decarboxylating) | [PR010401] Phytyl_diphosphate + Homogentisate → CO2, carbon dioxide + Diphosphate, Pyrophosphate + 2-Methyl-6-phytylquinol | chloroplast | 2.5.1.115 | At2g18950 | -
S-adenosyl-L-methionine:2-methyl-6-phytyl-1,4-benzoquinol C3-methyltransferase | S-Adenosylmethionine + 2-Methyl-6-phytylquinol ⇌ Adenosylhomocysteine + H+, proton + 2,3-Dimethyl-5-phytylquinol | chloroplast | 2.1.1.295 | At3g63410 | -
S-adenosyl-L-methionine:2-phytyl-1,4-naphthoquinol C-methyltransferase | S-Adenosylmethionine + Demethylphylloquinol ⇌ Adenosylhomocysteine + H+, proton + Phylloquinol | chloroplast | 2.1.1.329 | At1g23360 | -
chorismate hydroxymutase | 2 H+, proton + Chorismate ⇌ Isochorismate | chloroplast | 5.4.4.2 | At1g18870 or At1g74710 | -
2-succinyl-5-enolpyruvyl-6-hydroxy-3-cyclohexene-1-carboxylate synthase | alpha-Ketoglutarate, 2-Oxoglutarate + 2 H+, proton + Isochorismate → CO2, carbon dioxide + 2-Succinyl-5-enolpyruvyl-6-hydroxy-3-cyclohexene-1-carboxylate | chloroplast | 2.2.1.9 | At1g68890/At1g68900 | -
2-succinyl-6-hydroxy-2,4-cyclohexadiene-1-carboxylate synthase | 2-Succinyl-5-enolpyruvyl-6-hydroxy-3-cyclohexene-1-carboxylate → Pyruvate + H+, proton + (1R,6R)-6-Hydroxy-2-succinylcyclohexa-2,4-diene-1-carboxylate | chloroplast | 4.2.99.20 | At1g68890/At1g68900 | -
O-succinylbenzoate:CoA ligase (AMP-forming) | Adenosine 5-triphosphate + Coenzyme A + 3 H+, proton + 2-Succinylbenzoate → Diphosphate, Pyrophosphate + Adenosine 5-monophosphate + 2-Succinylbenzoyl-CoA | chloroplast | 6.2.1.26 | At1g30520 | -
4-(2-carboxyphenyl)-4-oxobutanoyl-CoA dehydratase (cyclizing) | 2-Succinylbenzoyl-CoA → H2O, water + 1,4-Dihydroxy-2-naphthoyl-CoA | chloroplast | 4.1.3.36 | - | -
NADPH:demethylphylloquinone oxidoreductase | Nicotinamide adenine dinucleotide phosphate - reduced + H+, proton + 2-Phytyl-1,4-naphthoquinone ⇌ Nicotinamide adenine dinucleotide phosphate + Demethylphylloquinol | chloroplast | 1.6.5.12 | At5g08740 | -
S-adenosyl-L-methionine:6-geranylgeranyl-2-methylbenzene-1,4-diol C3-methyltransferase | S-Adenosylmethionine + 6-Geranylgeranyl-2-methylbenzene-1,4-diol ⇌ Adenosylhomocysteine + H+, proton + 6-Geranylgeranyl-2,3-dimethylbenzene-1,4-diol | chloroplast | 2.1.1.295 | At3g63410 | -
NADH:phylloquinone oxidoreductase | Nicotinamide adenine dinucleotide - reduced + H+, proton + Phylloquinone → Nicotinamide adenine dinucleotide + Phylloquinol | chloroplast | 1.6.5.2 | - | -
(1R,6R)-6-hydroxy-2-succinylcyclohexa-2,4-diene-1-carboxylate hydrolyase (2-succinylbenzoate-forming) | (1R,6R)-6-Hydroxy-2-succinylcyclohexa-2,4-diene-1-carboxylate → H2O, water + 2-Succinylbenzoate | chloroplast | 4.2.1.113 | At1g68890/At1g68900 | -
gamma-tocopherol lyase (decyclizing) | 2,3-Dimethyl-5-phytylquinol ⇌ gamma-Tocopherol | chloroplast | 5.5.1.24 | At4g32770 | -
S-adenosyl-L-methionine:gamma-tocopherol 5-O-methyltransferase | S-Adenosylmethionine + gamma-Tocopherol → Adenosylhomocysteine + H+, proton + alpha-Tocopherol | chloroplast | 2.1.1.95 | At1g64970 | -
delta-tocopherol lyase (decyclizing) | 2-Methyl-6-phytylquinol ⇌ delta-Tocopherol | chloroplast | 5.5.1.24 | At4g32770 | -
S-adenosyl-L-methionine:delta-tocopherol 5-O-methyltransferase | S-Adenosylmethionine + delta-Tocopherol → Adenosylhomocysteine + H+, proton + beta-Tocopherol | chloroplast | 2.1.1.95 | At1g64970 | -
geranylgeranyl-diphosphate:homogentisate geranylgeranyltransferase | Geranylgeranyl_diphosphate + Homogentisate → CO2, carbon dioxide + Diphosphate, Pyrophosphate + 6-Geranylgeranyl-2-methylbenzene-1,4-diol | chloroplast | 2.5.1.116 | - | -
phytyl-diphosphate:2-carboxy-1,4-naphthoquinone phytyltransferase | [PR010401] Phytyl_diphosphate + 2-Carboxy-1,4-naphthoquinone → CO2, carbon dioxide + Diphosphate, Pyrophosphate + 2-Phytyl-1,4-naphthoquinone | chloroplast | 2.5.1.130 | At1g60600 | -

Subsystem: Ubiquinone and other terpenoid-quinone biosynthesis